Pentose and glucuronate interconversions in Streptococcus pyogenes serotype M5 (strain Manfredo)
Subsystem of Path2Models BMID000000141236, a genome-scale metabolic model of Streptococcus pyogenes serotype M5 (strain Manfredo). It holds 6 reactions and 8 genes.
The model assigns no subsystems; reactions are grouped by the KEGG pathway of their KEGG reaction, so a group may be only a fragment of its pathway. Arrows are two-way because the pipeline did not curate directions.

1. D-Ribulose-5-phosphate 3-epimerase (MNXR4653_i), EC 5.1.3.1
   D-xylulose 5-phosphate(2-) ⇌ D-ribulose 5-phosphate(2-)  (intracellular)
   Genes: SpyM50203

2. 3-dehydro-L-gulonate-6-phosphate carboxy-lyase (MNXR3177_i), EC 4.1.1.85
   H(+) + 3-dehydro-L-gulonate 6-phosphate ⇌ L-xylulose 5-phosphate(2-) + CO(2)  (intracellular)
   Genes: SpyM50145

3. L-ribulose-5-phosphate 3-epimerase (MNXR5347_i), EC 5.-.-.-, 5.1.3.1, 5.1.3.22
   L-xylulose 5-phosphate(2-) ⇌ L-ribulose 5-phosphate(2-)  (intracellular)
   Genes: SpyM50146

4. L-ribulose-5-phosphate 4-epimerase (MNXR4588_i), EC 5.1.3.4
   D-xylulose 5-phosphate(2-) ⇌ L-ribulose 5-phosphate(2-)  (intracellular)
   Genes: SpyM50147

5. UTP:alpha-D-glucose-1-phosphate uridylyltransferase (MNXR37123_i), EC 2.7.7.9
   H(+) + diphosphate(3-) + UDP-D-glucose(2-) ⇌ H(+) + UTP (3-) + alpha-D-glucose 1-phosphate(2-)  (intracellular)
   Genes: SpyM50172 or SpyM51826

6. UDP-glucose:NAD+ 6-oxidoreductase (MNXR24865_i), EC 1.1.1.22
   H2O + UDP-D-glucose(2-) + 2 NAD(+) ⇌ 3 H(+) + 2 NADH(2-) + UDP-alpha-D-glucuronate(3-)  (intracellular)
   Genes: SpyM51415 or SpyM51825

Genes: SpyM50203, SpyM50145, SpyM50147, SpyM50146, SpyM50172, SpyM51826, SpyM51415, SpyM51825